filtered-Reactions.tbl (DriesClose/Validation-PaRMMoSaHN): ethylene glycol degradation
Organism: an organism or community that the file does not name
6 reactions and 5 genes.

1. 1,2-Ethanediol:NAD+ oxidoreductase, EC 1.1.1.77
   NAD + 1,2-Ethanediol <-> H+ + NADH + Glycolaldehyde  (cytosol)
   Genes: KMAKEL_07150 or KMAKEL_11665 or KMAKEL_13690
   KEGG R01781; MetaNetX MNXR107167

2. glycolaldehyde:NAD+ oxidoreductase, EC 1.2.1.21
   H2O + NAD + Glycolaldehyde <-> 2 H+ + NADH + Glycolate  (cytosol)
   Genes: KMAKEL_18435 or KMAKEL_18440
   KEGG R01333; MetaNetX MNXR100060

3. Propane-1,2-diol:NAD+ oxidoreductase, EC 1.1.1.77
   NAD + 1,2-Propanediol <-> H+ + NADH + L-Lactaldehyde  (cytosol)
   Genes: KMAKEL_07150 or KMAKEL_11665 or KMAKEL_13690
   KEGG R02257; MetaNetX MNXR107413

4. (S)-lactaldehyde:NAD+ oxidoreductase, EC 1.2.1.21
   H2O + NAD + L-Lactaldehyde -> 2 H+ + NADH + L-Lactate  (cytosol)
   Genes: KMAKEL_18435 or KMAKEL_18440
   KEGG R01446; MetaNetX MNXR101018

5. (S)-Propane-1,2-diol:NAD+ oxidoreductase, EC 1.1.1.77
   NAD + (2S)-propane-1,2-diol <-> H+ + NADH + L-Lactaldehyde  (cytosol)
   Genes: KMAKEL_07150 or KMAKEL_11665 or KMAKEL_13690

6. (R)-Propane-1,2-diol:NAD+ oxidoreductase, EC 1.1.1.77
   NAD + (R)-1,2-Propanediol <-> H+ + NADH + D-Lactaldehyde  (cytosol)
   Genes: KMAKEL_07150 or KMAKEL_11665 or KMAKEL_13690
   KEGG R03080; MetaNetX MNXR95713